Fatty acid biosynthesis in Denitrobacterium detoxificans
Subsystem of 79604.0 (lanl/friendlyNets), a genome-scale metabolic model of Denitrobacterium detoxificans. It holds 24 reactions and 12 genes.
The model file names no subsystems; reactions are grouped by the subsystem or pathway that their identifiers have in BiGG, VMH, KEGG or MetaCyc, so a group may be only a fragment of its pathway.

reaction | equation | compartment | EC | gene rule | PMID
(3R)-3-Hydroxybutanoyl-[acyl-carrier-protein] hydro-lyase | (R)-3-Hydroxyoctanoyl-[acyl-carrier protein] ⇌ (2E)-Octenoyl-[acp] + H2O | cytosol | 2.3.1.85, 2.3.1.86, 4.2.1.58 | WP_066660779.1 | -
(3R)-3-Hydroxybutanoyl-[acyl-carrier-protein] hydro-lyase | (R)-3-Hydroxybutanoyl-[acyl-carrier protein] ⇌ But-2-enoyl-[acyl-carrier protein] + H2O | cytosol | 4.2.1.58 | WP_066660779.1 | -
(3R)-3-Hydroxypalmitoyl-[acyl-carrier-protein] hydro-lyase | HMA ⇌ (2E)-Tetradecenoyl-[acp] + H2O | cytosol | 2.3.1.85, 2.3.1.86, 4.2.1.59 | WP_066660779.1 | -
(3R)-3-Hydroxypalmitoyl-[acyl-carrier-protein]:NADP+ oxidoreductase | R-3-hydroxypalmitoyl-acyl-carrierprotein- + NADP ⇌ 3-oxohexadecanoyl-acp + NADPH | cytosol | 1.1.1.100, 2.3.1.85, 2.3.1.86 | WP_066660773.1 | -
(3R)-3-Hydroxydodecanoyl-[acyl-carrier-protein]:NADP+ oxidoreductase | D-3-Hydroxydodecanoyl-[acp] + NADP ⇌ NADPH + 3-oxododecanoyl-acp | cytosol | 1.1.1.100, 2.3.1.85, 2.3.1.86 | WP_066660773.1 | -
(3R)-3-Hydroxydecanoyl-[acyl-carrier-protein]:NADP+ oxidoreductase | (R)-3-Hydroxydecanoyl-[acyl-carrier protein] + NADP ⇌ 3-oxodecanoyl-acp + NADPH + H+ | cytosol | 1.1.1.100, 2.3.1.85, 2.3.1.86 | WP_066660773.1 | -
(3R)-3-Hydroxyhexanoyl-[acyl-carrier-protein]:NADP+ oxidoreductase | D-3-Hydroxyhexanoyl-[acp] + NADP ⇌ NADPH + 3-Oxohexanoyl-[acp] | cytosol | 1.1.1.100, 2.3.1.85, 2.3.1.86 | WP_066660773.1 | -
(3R)-3-Hydroxybutanoyl-[acyl-carrier-protein] hydro-lyase | D-3-Hydroxyhexanoyl-[acp] ⇌ (2E)-Hexenoyl-[acp] + H2O | cytosol | 2.3.1.85, 2.3.1.86, 4.2.1.58 | WP_066660779.1 | -
(3R)-3-Hydroxybutanoyl-[acyl-carrier protein]:NADP+ oxidoreductase | NADP + (R)-3-Hydroxybutanoyl-[acyl-carrier protein] ⇌ NADPH + Acetoacetyl-ACP | cytosol | 1.1.1.100, 2.3.1.85, 2.3.1.86 | WP_066660773.1 | -
Palmitate:CoA ligase (AMP-forming) | ATP + CoA + Palmitate → Palmitoyl-CoA + PPi + AMP + H+ | cytosol | 6.2.1.3 | WP_240480639.1 or WP_066661971.1 or WP_240480564.1 or WP_066661340.1 or WP_240480621.1 | -
(3R)-3-Hydroxytetradecanoyl-[acyl-carrier-protein]:NADP+ oxidoreductase | NADP + HMA ⇌ NADPH + 3-oxotetradecanoyl-acp | cytosol | 1.1.1.100, 2.3.1.85, 2.3.1.86 | WP_066660773.1 | -
(3R)-3-Hydroxybutanoyl-[acyl-carrier-protein] hydro-lyase | D-3-Hydroxydodecanoyl-[acp] ⇌ (2E)-Dodecenoyl-[acp] + H2O | cytosol | 2.3.1.85, 2.3.1.86, 4.2.1.58 | WP_066660779.1 | -
Acetyl-CoA:carbon-dioxide ligase (ADP-forming) | ATP + Acetyl-CoA + H2CO3 → ADP + Phosphate + H+ + Malonyl-CoA | cytosol | 6.4.1.2 | WP_082867807.1 | -
Malonyl-CoA:[acyl-carrier-protein] S-malonyltransferase | H+ + Malonyl-CoA + ACP ⇌ CoA + Malonyl-acyl-carrierprotein- | cytosol | 2.3.1.39, 2.3.1.85, 2.3.1.86 | WP_066664791.1 or WP_066660771.1 | -
butyryl-[acyl-carrier protein]:malonyl-[acyl-carrier-protein] C-acyltransferase (decarboxylating) | Butyryl-ACP + Malonyl-acyl-carrierprotein- → 3-Oxohexanoyl-[acp] + CO2 + ACP | cytosol | 2.3.1.179, 2.3.1.180, 2.3.1.41 | WP_066660776.1 | -
acetyl-CoA:[acyl-carrier-protein] S-acetyltransferase | Acetyl-CoA + ACP ⇌ CoA + Acetyl-ACP | cytosol | 2.3.1.179, 2.3.1.180, 2.3.1.38 | WP_066664791.1 | -
Acyl-[acyl-carrier-protein]:malonyl-[acyl-carrier-protein] C-acyltransferase (decarboxylating) | Acetyl-ACP + Malonyl-acyl-carrierprotein- → CO2 + Acetoacetyl-ACP + ACP | cytosol | 2.3.1.179, 2.3.1.180, 2.3.1.41 | WP_066660776.1 | -
hexanoyl-[acyl-carrier protein]:malonyl-[acyl-carrier-protein] C-acyltransferase (decarboxylating) | Hexanoyl-ACP + H+ + Malonyl-acyl-carrierprotein- → 3-oxooctanoyl-acp + CO2 + ACP | cytosol | 2.3.1.179, 2.3.1.180, 2.3.1.41 | WP_066660776.1 | -
(3R)-3-Hydroxyoctanoyl-[acyl-carrier-protein]:NADP+ oxidoreductase | NADP + (R)-3-Hydroxyoctanoyl-[acyl-carrier protein] ⇌ NADPH + H+ + 3-oxooctanoyl-acp | cytosol | 1.1.1.100, 2.3.1.85, 2.3.1.86 | WP_066660773.1 | -
FabH | Acetyl-CoA + Malonyl-acyl-carrierprotein- → Acetoacetyl-ACP + CoA + CO2 | cytosol | 2.3.1.180 | WP_240480609.1 | -
Decanoyl-[acyl-carrier protein]:malonyl-[acyl-carrier-protein] C-acyltransferase (decarboxylating) | Decanoyl-ACP + Malonyl-acyl-carrierprotein- → 3-oxododecanoyl-acp + CO2 + ACP | cytosol | 2.3.1.179, 2.3.1.180, 2.3.1.41 | WP_066660776.1 | -
dodecanoyl-[acyl-carrier-protein]:malonyl-[acyl-carrier-protein] C-acyltransferase (decarboxylating) | Dodecanoyl-ACP + Malonyl-acyl-carrierprotein- → 3-oxotetradecanoyl-acp + CO2 + ACP | cytosol | 2.3.1.179, 2.3.1.180, 2.3.1.41 | WP_066660776.1 | -
Tetradecanoyl-[acyl-carrier protein]:malonyl-[acyl-carrier-protein] C-acyltransferase (decarboxylating) | Myristoyl-ACP + Malonyl-acyl-carrierprotein- → CO2 + 3-oxohexadecanoyl-acp + ACP | cytosol | 2.3.1.179, 2.3.1.180, 2.3.1.41 | WP_066660776.1 | -
Octanoyl-[acyl-carrier protein]:malonyl-[acyl-carrier-protein] C-acyltransferase (decarboxylating) | Octanoyl-ACP + Malonyl-acyl-carrierprotein- → CO2 + 3-oxodecanoyl-acp + ACP | cytosol | 2.3.1.179, 2.3.1.180, 2.3.1.41 | WP_066660776.1 | -

Genes: WP_066660779.1, WP_066660776.1, WP_240480609.1, WP_066660773.1, WP_066664791.1, WP_066660771.1, WP_240480639.1, WP_066661971.1, WP_240480564.1, WP_066661340.1, WP_240480621.1, WP_082867807.1